Styrene degradation in Arabidopsis thaliana
Subsystem of Model Exported from COBRA Toolbox (LucianaMartins26/DielModels), a genome-scale metabolic model of Arabidopsis thaliana. It holds 4 reactions and 4 genes.

1. threonine aldolase family protein, EC 4.1.3.39
   Acetaldehyde Day + Pyruvate_c Day <-> 4-Hydroxy-2-oxopentanoate Day  (unknownCompartment3 Day)

2. fumarylacetoacetase, putative, EC 3.7.1.2
   Acetoacetate Day + Fumarate Day <-> 4-Fumarylacetoacetate Day + H2O_c Day  (unknownCompartment3 Day)
   Genes: AT1G12050

3. NIT2 (NITRILASE 2), EC 3.5.5.1
   2 H2O_c Day + Phenylacetonitrile Day -> NH3_c Day + Phenylacetic acid Day  (unknownCompartment3 Day)
   Genes: NIT2 or NIT3 or NIT4

4. homogentisate 1,2-dioxygenase, EC 1.13.11.5
   Homogentisate Day + Oxygen_c Day -> 4-Maleylacetoacetate Day  (unknownCompartment3 Day)

Genes: AT1G12050, NIT2, NIT3, NIT4